143387.63 (emmamglass/PATHGENN): Propanoate metabolism
Organism: Fusobacterium necrophorum subsp. funduliforme
7 reactions and 13 genes.
The model file names no subsystems; reactions are grouped by the subsystem or pathway that their identifiers have in BiGG, VMH, KEGG or MetaCyc, so a group may be only a fragment of its pathway.
Gene identifiers with a prefix, such as cbn:CbC4_1682, appear to be sequence matches in KEGG and can belong to other species.

1. Lactoyl-CoA hydro-lyase, EC 4.2.1.54
   Lactoyl-CoA ⇌ H2O + Acrylyl-CoA  (cytosol)
   Genes: cbn:CbC4_1682 or meg:DKB62_04095 or fnf:BSQ88_08505 or fnf:BSQ88_08500

2. 2-Hydroxybutyrate:NAD+ oxidoreductase, EC 1.1.1.27
   2-Hydroxybutyrate + NAD ⇌ NADH + H+ + 2-Oxobutyrate  (cytosol)
   Genes: fnf:BSQ88_00815

3. 2-Oxobutanoate formate lyase, EC 2.3.1.-, 2.3.1.54
   2-Oxobutyrate + CoA ⇌ Propionyl-CoA + Formate  (cytosol)
   Genes: fnf:BSQ88_03495

4. PTAALT-RXN, EC 2.3.1.-, 2.3.1.222, 2.3.1.8
   Phosphate + Propionyl-CoA ⇌ Propionyl phosphate + CoA  (cytosol)
   Genes: fnf:BSQ88_08040

5. ATP:propanoate phosphotransferase, EC 2.7.2.1, 2.7.2.15
   Propionate + ATP ⇌ ADP + Propionyl phosphate  (cytosol)
   Genes: fnf:BSQ88_08035

6. Lactoyl-Coa:Propanoate Coa-Transferase, EC 2.8.3.-, 2.8.3.1
   Lactoyl-CoA + Propionate ⇌ Propionyl-CoA + L-Lactate  (cytosol)
   Genes: cbt:CLH_1815 or fnf:BSQ88_08525 or fnf:BSQ88_06315

7. Acetoacetyl-CoA:acetate CoA-transferase, EC 2.8.3.-, 2.8.3.8
   Acetate + Acetoacetyl-CoA ⇌ Acetyl-CoA + Acetoacetate  (cytosol)
   Genes: fnf:BSQ88_01645 or fnf:BSQ88_01640